PEP-dependent transporter in an organism or community that the file does not name
Subsystem of P2_C10 (Mvgnu/glyclact), a genome-scale metabolic model of an organism or community that the file does not name. It holds 3 reactions and 3 genes.
The model file names no subsystems; reactions are grouped by the subsystem or pathway that their identifiers have in BiGG, VMH, KEGG or MetaCyc, so a group may be only a fragment of its pathway.

reaction | equation | compartment | EC | gene rule | PMID
CELLBpts_2 | Cellobiose [extracellular space] + 2 H+ [cytosol] + Phosphoenolpyruvate [cytosol] => Cellobiose 6 phosphate C12H21O14P [cytosol] + Pyruvate [cytosol] | several | - | JGCNIGKH_00967 | -
FUCpts | L-fuculose [extracellular space] + Phosphoenolpyruvate [cytosol] => L-Fuculose 1-phosphate [cytosol] + Pyruvate [cytosol] | several | - | - | -
SBTpts: D-sorbitol transport via PEP:Pyr PTS | Phosphoenolpyruvate [cytosol] + D-Sorbitol [extracellular space] => Pyruvate [cytosol] + D-Sorbitol 6-phosphate [cytosol] | several | - | JGCNIGKH_00965 or JGCNIGKH_00966 | -